One subsystem of YT_bin_21_pep (JianfengLiu1/Biohydrogen_GEMs_iMeta), a genome-scale metabolic model of an organism or community that the file does not name: 26 reactions and 5 genes.
The model file names no subsystems; reactions are grouped by the subsystem or pathway that their identifiers have in BiGG, VMH, KEGG or MetaCyc, so a group may be only a fragment of its pathway.

1. Adenylate kinase (Inorganic triphosphate), EC 2.7.4.3
   AMP + Inorganic triphosphate <=> ADP + Diphosphate  (cytosol)
   Genes: YT_bin_21_GM001071

2. Adenylate kinase (Inorganic triphosphate)
   AMP + Inorganic triphosphate <=> ADP + Diphosphate  (cytosol)
   Genes: YT_bin_21_GM001071

3. DTTP cytidine 5'-phosphotransferase
   Cytidine + DTTP <=> CMP + DTDP + H+  (cytosol)
   Genes: YT_bin_21_GM000694

4. NAD kinase dTTP
   DTTP + NAD+ <=> DTDP + H+ + NADP+  (cytosol)

5. CMP deaminase, EC 3.5.4.12
   CMP + H2O + H+ => Ammonium + UMP  (cytosol)
   Genes: YT_bin_21_GM001126

6. CTP synthase  NH3, EC 6.3.4.2
   ATP + Ammonium + UTP => ADP + CTP + 2 H+ + Phosphate  (cytosol)
   Genes: YT_bin_21_GM000948

7. Cytidine kinase (ATP)
   ATP + Cytidine => ADP + CMP + H+  (cytosol)
   Genes: YT_bin_21_GM000694

8. Cytidine kinase (GTP)
   Cytidine + GTP => CMP + GDP + H+  (cytosol)
   Genes: YT_bin_21_GM000694

9. Cytidylate kinase (dCMP,dGTP)
   Cytidine + DGTP <=> CMP + DGDP + H+  (cytosol)
   Genes: YT_bin_21_GM000694

10. DATP cytidine 5'-phosphotransferase
   Cytidine + DATP => CMP + DADP + H+  (cytosol)
   Genes: YT_bin_21_GM000694

11. DATP uridine 5'-phosphotransferase
   DATP + Uridine => DADP + UMP + H+  (cytosol)
   Genes: YT_bin_21_GM000694

12. DCTP cytidine 5'-phosphotransferase
   Cytidine + DCTP => CMP + DCDP + H+  (cytosol)
   Genes: YT_bin_21_GM000694

13. DGTP uridine 5'-phosphotransferase
   DGTP + Uridine => DGDP + UMP + H+  (cytosol)
   Genes: YT_bin_21_GM000694

14. DTTP uridine 5'-phosphotransferase
   DTTP + Uridine => DTDP + UMP + H+  (cytosol)
   Genes: YT_bin_21_GM000694

15. DUTP cytidine 5'-phosphotransferase
   Cytidine + DUTP => CMP + DUDP + H+  (cytosol)
   Genes: YT_bin_21_GM000694

16. Deoxyuridine phosphorylase
   Deoxyuridine + Phosphate <=> 2-Deoxy-D-ribose 1-phosphate + Uracil  (cytosol)
   Genes: YT_bin_21_GM000017

17. DUTP uridine 5'-phosphotransferase
   DUTP + Uridine => DUDP + UMP + H+  (cytosol)
   Genes: YT_bin_21_GM000694

18. Pyrimidine-nucleoside phosphorylase (cytosine)
   Cytidine + Phosphate <=> Cytosine + Alpha-D-Ribose 1-phosphate  (cytosol)
   Genes: YT_bin_21_GM000017

19. Pyrimidine-nucleoside phosphorylase (uracil)
   Phosphate + Uridine => Alpha-D-Ribose 1-phosphate + Uracil  (cytosol)
   Genes: YT_bin_21_GM000017

20. UTP cytidine 5'-phosphotransferase
   Cytidine + UTP => CMP + UDP + H+  (cytosol)
   Genes: YT_bin_21_GM000694

21. DCTP uridine 5'-phosphotransferase
   DCTP + Uridine => DCDP + UMP + H+  (cytosol)
   Genes: YT_bin_21_GM000694

22. UTP uridine 5'-phosphotransferase
   Uridine + UTP => UDP + UMP + H+  (cytosol)
   Genes: YT_bin_21_GM000694

23. Uridine kinase (ATP:Uridine)
   ATP + Uridine => ADP + UMP + H+  (cytosol)
   Genes: YT_bin_21_GM000694

24. Uridine kinase (GTP:Uridine)
   GTP + Uridine => GDP + UMP + H+  (cytosol)
   Genes: YT_bin_21_GM000694

25. Uridine kinase (ITP:Uridine)
   ITP + Uridine => IDP + UMP + H+  (cytosol)
   Genes: YT_bin_21_GM000694

26. Dihydoorotic acid dehydrogenase NAD
   (S)-Dihydroorotate + NAD+ => H+ + NADH + Orotate  (cytosol)

Subsystem: Nucleotide Metabolism